One subsystem of Muricauda_eckloniae (AuReMe/HoloInteract), a genome-scale metabolic model of an organism or community that the file does not name: 6 reactions and 9 genes.
The model file names no subsystems; reactions are grouped by the subsystem or pathway that their identifiers have in BiGG, VMH, KEGG or MetaCyc, so a group may be only a fragment of its pathway.

- UDP-N-acetyl-α-D-glucosamine + a (3R)-3-hydroxydecanoyl-[acp] => UDP-3-O-[(3R)-3-hydroxydecanoyl]-N-acetyl-α-D-glucosamine + a soluble [acyl-carrier protein] in the cytosol. RXN-20789, encoded by BSI__Clin_U_DA1__k141_145764_253.
- UDP-3-O-[(3R)-3-hydroxydecanoyl]-N-acetyl-α-D-glucosamine + H2O => UDP-3-O-[(3R)-3-hydroxydecanoyl]-α-D-glucosamine + acetate in the cytosol. RXN-20788, encoded by BSI__Clin_U_DA1__k141_145764_254.
- a (3R)-3-hydroxydodecanoyl-[acp] + UDP-3-O-[(3R)-3-hydroxydecanoyl]-α-D-glucosamine => UDP-2-N-[(3R)-3-hydroxydodecanoyl]-3-O-[(3R)-3-hydroxydecanoyl]-α-D-glucosamine + a soluble [acyl-carrier protein] + H+ in the cytosol. RXN-20787, encoded by (BSI__Clin_U_DA1__k141_145764_251) or (BSI__Clin_U_DA1__k141_145764_210) or (BSI__Clin_U_DA1__k141_145764_255).
- lipid X (P. putida) + UDP-2-N-[(3R)-3-hydroxydodecanoyl]-3-O-[(3R)-3-hydroxydecanoyl]-α-D-glucosamine => lipid A disaccharide (P. putida) + UDP + H+ in the cytosol. RXN-20785, encoded by (BSI__Clin_U_DA1__k141_60529_271) or (BSI__Clin_U_DA1__k141_60529_364).
- lipid A disaccharide (P. putida) + ATP => lipid IVA (P. putida) + ADP + H+ in the cytosol. RXN-20784, encoded by BSI__Clin_U_DA1__k141_33122_24.
- UDP-2-N-[(3R)-3-hydroxydodecanoyl]-3-O-[(3R)-3-hydroxydecanoyl]-α-D-glucosamine + H2O => lipid X (P. putida) + UMP + 2 H+ in the cytosol. RXN-20786, encoded by BSI__Clin_U_DA1__k141_119494_158.

Subsystem: lipid IVA biosynthesis (P. putida)